Pathway: Integrated stress response (ISR) signaling pathway - Flavobacterium psychrophilum V4-24
KEGG pathway fpw04156
Organism: Flavobacterium psychrophilum V4-24 (Prokaryotes > Bacteria > Bacteroidota > Flavobacterium)
Projected from a reference pathway through KEGG orthologs, so not all of it need apply to this organism.
Only part of this genome's gene assignments is listed here.
Class: Cellular Processes > Cell growth and death

## Genes
- groEL (IA04_09690): molecular chaperone GroEL [K04077; EC 5.6.1.7]
